Valine, leucine and isoleucine degradation in Alistipes shahii
Subsystem of 328814.0 (lanl/friendlyNets), a genome-scale metabolic model of Alistipes shahii. It holds 5 reactions and 4 genes.
The model file names no subsystems; reactions are grouped by the subsystem or pathway that their identifiers have in BiGG, VMH, KEGG or MetaCyc, so a group may be only a fragment of its pathway.

reaction | equation | compartment | EC | gene rule | PMID
rxn01575_c0: L-Isoleucine:2-oxoglutarate aminotransferase | L-Isoleucine + 2-Oxoglutarate ⇌ 3MOP + L-Glutamate | cytosol | 2.6.1.42 | WP_149886876.1 | -
rxn00903_c0: L-Valine:2-oxoglutarate aminotransferase | L-Valine + 2-Oxoglutarate ⇌ L-Glutamate + 3-Methyl-2-oxobutanoate | cytosol | 2.6.1.42, 2.6.1.6 | WP_149886876.1 | -
rxn00806_c0: L-Leucine:2-oxoglutarate aminotransferase | 2-Oxoglutarate + L-Leucine ⇌ 4MOP + L-Glutamate | cytosol | 2.6.1.42, 2.6.1.6, 2.6.1.67 | WP_149886876.1 | -
rxn01996_c0: Methylmalonyl-CoA epimerase | L-methylmalonyl-CoA ⇌ D-methylmalonyl-CoA | cytosol | 5.1.99.1 | WP_022061034.1 | -
rxn00602_c0: (R)-Methylmalonyl-CoA CoA-carbonylmutase | L-methylmalonyl-CoA ⇌ Succinyl-CoA | cytosol | 5.4.99.2 | WP_147620573.1 or WP_015547898.1 | -

Genes: WP_149886876.1, WP_022061034.1, WP_147620573.1, WP_015547898.1